De Novo Triacylglycerol Biosynthesis TG(22:1(13Z)/20:3(5Z,8Z,11Z)/20:2(11Z,14Z)) (PW163422)

Organism: Bos taurus
Category: Metabolic
Propagated by homology from PW037773

Summary:
A triglyceride (TG, triacylglycerol, TAG, or triacylglyceride) is an ester derived from glycerol and three fatty acids. Triglycerides are the main constituents of body fat in humans and other animals, as well as vegetable fat. They are also present in the blood to enable the bidirectional transference of adipose fat and blood glucose from the liver, and are a major component of human skin oils. (Wikipedia) De novo biosynthesis of triglycerides is also known as the phosphatidic acid pathway, and it is mainly associated with the liver and adipose tissue. All membrane-localized enzymes are coloured dark green in the image. First, dihydroxyacetone phosphate (or glycerone phosphate) from glycolysis is used by the cytosolic enzyme glycerol-3-phosphate dehydrogenase [NAD(+)] to synthesize sn-glycerol 3-phosphate. Second, the mitochondrial outer membrane enzyme glycerol-3-phosphate acyltransferase esterifies an acyl-group to the sn-1 position of sn-glycerol 3-phosphate to form 1-acyl-sn-glycerol 3-phosphate (lysophosphatidic acid or LPA). The next three steps are localized to the endoplasmic reticulum membrane. The enzyme 1-acyl-sn-glycerol-3-phosphate acyltransferase converts LPA into phosphatidic acid (1,2-diacyl-sn-glycerol 3-phosphate) by esterifying an acyl-group to the sn-2 position of the glycerol backbone. Next, magnesium-dependent phosphatidate phosphatase catalyzes the conversion of phosphatidic acid into diacylglycerol. Last, the enzyme diacylglycerol O-acyltransferase synthesizes triacylglycerol from diacylglycerol and a fatty acyl-CoA.

Proteins:
Glycerol-3-phosphate dehydrogenase [NAD(+)], cytoplasmic (GPD1, Q5EA88)

Metabolites:
Coenzyme A; DG(22:1(13Z)/20:3(5Z,8Z,11Z)/0:0); Dihydroxyacetone phosphate; Eicosadienoyl-CoA; Erucoyl-CoA; Glycerol 3-phosphate; Hydrogen Ion; LysoPA(22:1(13Z)/0:0); Meadoyl-CoA; NAD; NADH; PA(22:1(13Z)/20:3(5Z,8Z,11Z)); Phosphate; TG(22:1(13Z)/20:3(5Z,8Z,11Z)/20:2(11Z,14Z)); Water

Reactions among these elements:
1. Dihydroxyacetone phosphate + NADH => Glycerol 3-phosphate + NAD; catalysed by Glycerol-3-phosphate dehydrogenase [NAD(+)], cytoplasmic (GPD1)
2. Erucoyl-CoA + Glycerol 3-phosphate => Coenzyme A + LysoPA(22:1(13Z)/0:0); catalysed by Glycerol-3-phosphate acyltransferase (GNPAT)
3. LysoPA(22:1(13Z)/0:0) + Meadoyl-CoA => Coenzyme A + PA(22:1(13Z)/20:3(5Z,8Z,11Z)); catalysed by 1-Acyl-sn-glycerol-3-phosphate acyltransferase
4. PA(22:1(13Z)/20:3(5Z,8Z,11Z)) + Water => DG(22:1(13Z)/20:3(5Z,8Z,11Z)/0:0) + Phosphate; catalysed by Phosphatidate phosphatase
5. DG(22:1(13Z)/20:3(5Z,8Z,11Z)/0:0) + Eicosadienoyl-CoA => TG(22:1(13Z)/20:3(5Z,8Z,11Z)/20:2(11Z,14Z)) + Coenzyme A; catalysed by Diacylglycerol O-acyltransferase